Nitrogen metabolism in Homo sapiens
Subsystem of ecModel_batch (SysBioChalmers/EnzymeConstrained_humanModels), a genome-scale metabolic model of Homo sapiens. It holds 14 reactions and 6 genes.

- CO2 + H2O -> pmet_HMR_5407 in the extracellular. (arm), encoded by CA12 or CA2 or CA9 or NAE1 or CA5B or CA13.
- pmet_HMR_5407 + 6.6138e-11 prot_O43570 -> carbonate in the extracellular. (No1), encoded by CA12.
- carbonate -> pmet_HMR_5407_REV in the extracellular. (reversible) (arm), encoded by CA12 or CA2 or CA9 or NAE1 or CA5B or CA13.
- 6.6138e-11 prot_O43570 + pmet_HMR_5407_REV -> CO2 + H2O in the extracellular. (reversible) (No1), encoded by CA12.
- 6.6138e-11 prot_P00918 + pmet_HMR_5407_REV -> CO2 + H2O in the extracellular. (reversible) (No2), encoded by CA2.
- 6.6138e-11 prot_Q16790 + pmet_HMR_5407_REV -> CO2 + H2O in the extracellular. (reversible) (No3), encoded by CA9.
- 6.6138e-11 prot_Q13564 + pmet_HMR_5407_REV -> CO2 + H2O in the extracellular. (reversible) (No4), encoded by NAE1.
- 6.6138e-11 prot_Q9Y2D0 + pmet_HMR_5407_REV -> CO2 + H2O in the extracellular. (reversible) (No5), encoded by CA5B.
- 6.6138e-11 prot_Q8N1Q1 + pmet_HMR_5407_REV -> CO2 + H2O in the extracellular. (reversible) (No6), encoded by CA13.
- pmet_HMR_5407 + 6.6138e-11 prot_P00918 -> carbonate in the extracellular. (No2), encoded by CA2.
- pmet_HMR_5407 + 6.6138e-11 prot_Q16790 -> carbonate in the extracellular. (No3), encoded by CA9.
- pmet_HMR_5407 + 6.6138e-11 prot_Q13564 -> carbonate in the extracellular. (No4), encoded by NAE1.
- 6.6138e-11 prot_Q9Y2D0 + pmet_HMR_5407 -> carbonate in the extracellular. (No5), encoded by CA5B.
- pmet_HMR_5407 + 6.6138e-11 prot_Q8N1Q1 -> carbonate in the extracellular. (No6), encoded by CA13.

Genes: CA12, CA2, CA9, NAE1, CA5B, CA13